One subsystem of Path2Models BMID000000140555, a genome-scale metabolic model of Brucella melitensis (strain M5-90): 45 reactions and 39 genes.
The model assigns no subsystems; reactions are grouped by the KEGG pathway of their KEGG reaction, so a group may be only a fragment of its pathway. Arrows are two-way because the pipeline did not curate directions.

1. succinyl-CoA:glycine C-succinyltransferase (decarboxylating), EC 2.3.1.37
   H(+) + glycine + succinyl-CoA(5-) ⇌ CoA + CO(2) + 5-aminolevulinate  (intracellular)
   Genes: BM590_A0347

2. 5-aminolevulinate hydro-lyase (adding 5-aminolevulinate and cyclizing; porphobilinogen-forming), EC 4.2.1.24
   H(+) + 2 H2O + porphobilinogen(1-) ⇌ 2 5-aminolevulinate  (intracellular)
   Genes: BM590_A0768

3. (S)-4-Amino-5-oxopentanoate 4,5-aminomutase, EC 5.4.3.8
   5-aminolevulinate ⇌ (S)-4-amino-5-oxopentanoic acid zwitterion  (intracellular)
   Genes: BM590_B0407 or BM590_B1054

4. coproporphyrinogen-III:S-adenosyl-L-methionine oxidoreductase(decarboxylating), EC 1.3.99.22
   2 CO(2) + 2 5'-deoxyadenosine + protoporphyrinogen(2-) + 2 L-methionine zwitterion ⇌ 2 S-adenosyl-L-methionine + coproporphyrinogen III(4-)  (intracellular)
   Genes: BM590_A0185 or BM590_A0673 or BM590_B1182 or BM590_A1544

5. S-adenosyl-L-methionine:uroporphyrin-III C-methyltransferase, EC 2.1.1.107
   H(+) + 2 S-adenosyl-L-homocysteine + dihydrosirohydrochlorin ⇌ 2 S-adenosyl-L-methionine + uroporphyrinogen III(8-)  (intracellular)
   Genes: BM590_A0188 or BM590_A1301

6. S-adenosyl-L-methionine:cobalt-factor-II C20-methyltransferase, EC 2.1.1.151
   H(+) + S-adenosyl-L-homocysteine + cobalt-factor III ⇌ S-adenosyl-L-methionine + cobalt-sirohydrochlorin  (intracellular)
   Genes: BM590_A1290

7. R05809, EC 2.1.1.131
   S-adenosyl-L-homocysteine + cobalt-precorrin 4 ⇌ S-adenosyl-L-methionine + cobalt-precorrin 3  (intracellular)
   Genes: BM590_A1291

8. cobalt-precorrin-4 methyltransferase, EC 2.1.1.133
   H(+) + S-adenosyl-L-homocysteine + cobalt-precorrin 5 ⇌ S-adenosyl-L-methionine + cobalt-precorrin 4  (intracellular)
   Genes: BM590_A1304

9. S-adenosyl-L-methionine:precorrin-4 C20-methyltransferase, EC 2.1.1.130
   H(+) + precorrin-3A(7-) + S-adenosyl-L-homocysteine ⇌ S-adenosyl-L-methionine + dihydrosirohydrochlorin  (intracellular)
   Genes: BM590_A1290

10. S-adenosyl-L-methionine:precorrin-3B C17-methyltransferase, EC 2.1.1.131
   2 H(+) + precorrin-4(8-) + S-adenosyl-L-homocysteine ⇌ precorrin-3B(7-) + S-adenosyl-L-methionine  (intracellular)
   Genes: BM590_A1291

11. S-adenosyl-L-methionine:precorrin-4 C11 methyltransferase, EC 2.1.1.133
   H(+) + precorrin-5(8-) + S-adenosyl-L-homocysteine ⇌ precorrin-4(8-) + S-adenosyl-L-methionine  (intracellular)
   Genes: BM590_A1304

12. S-Adenosyl-L-methionine:1-precorrin-6Y C5,15-methyltransferase (C-12-decarboxylating), EC 2.1.1.132
   2 H(+) + CO(2) + precorrin-8X(7-) + 2 S-adenosyl-L-homocysteine ⇌ 2 S-adenosyl-L-methionine + precorrin-6B  (intracellular)
   Genes: BM590_A1287

13. S-adenosyl-L-methionine:cobalt-precorrin-5B (C1)-methyltransferase, EC 2.1.1.195
   2 H(+) + S-adenosyl-L-homocysteine + cobalt-precorrin-6A ⇌ S-adenosyl-L-methionine + Cobalt-precorrin 5B  (intracellular)
   Genes: BM590_A1302

14. cobalt-precorrin 5A acylhydrolase, EC 3.7.1.12
   H(+) + acetaldehyde + Cobalt-precorrin 5B ⇌ 2 H(+) + H2O + cobalt-precorrin 5  (intracellular)
   Genes: BM590_A1291 or BM590_A1305

15. precorrin-6Y:NADP+ oxidoreductase, EC 1.3.1.54
   H(+) + H(+) + precorrin-6A + NADPH ⇌ NADP(+) + precorrin-6B  (intracellular)
   Genes: BM590_A1303

16. R05812, EC 1.3.1.54
   H(+) + cobalt-precorrin-6A + NADPH ⇌ NADP(+) + cobalt-dihydro-precorrin 6  (intracellular)
   Genes: BM590_A1303

17. precorrin-3A,NADH:oxygen oxidoreductase (20-hydroxylating), EC 1.14.13.83
   H(+) + NADH(2-) + precorrin-3A(7-) + dioxygen ⇌ precorrin-3B(7-) + H2O + NAD(+)  (intracellular)
   Genes: BM590_A1288

18. S-Adenosyl-L-methionine:uroporphyrin-III C-methyltransferase, EC 1.3.1.76, 2.1.1.107
   H(+) + NADH(2-) + sirohydrochlorin ⇌ NAD(+) + dihydrosirohydrochlorin  (intracellular)
   Genes: BM590_A0188

19. Uroporphyrinogen-III carboxy-lyase, EC 4.1.1.37
   4 H(+) + uroporphyrinogen III(8-) ⇌ 4 CO(2) + coproporphyrinogen III(4-)  (intracellular)
   Genes: BM590_A2050

20. Coproporphyrinogen:oxygen oxidoreductase(decarboxylating), EC 1.3.3.3
   2 H(+) + dioxygen + coproporphyrinogen III(4-) ⇌ 2 CO(2) + 2 H2O + protoporphyrinogen(2-)  (intracellular)
   Genes: BM590_A1544 or BM590_A0185 or BM590_A0673 or BM590_B1182

21. Uroporphyrinogen I carboxy-lyase, EC 4.1.1.37
   4 H(+) + uroporphyrinogen I ⇌ 4 CO(2) + coproporphyrinogen I  (intracellular)
   Genes: BM590_A2050

22. Hydroxymethylbilane hydro-lyase(cyclizing), EC 4.2.1.75
   H2O + uroporphyrinogen III(8-) ⇌ preuroporphyrinogen(8-)  (intracellular)
   Genes: BM590_A1871

23. porphobilinogen:(4-[2-carboxyethyl]-3-[carboxymethyl]pyrrol-2-yl)methyltransferase (hydrolysing), EC 2.5.1.61, 4.2.1.24, 4.3.1.8
   H2O + 4 porphobilinogen(1-) ⇌ 4 NH4(+) + preuroporphyrinogen(8-)  (intracellular)
   Genes: BM590_A1872

24. protoheme IX farnesyltransferase, EC 2.5.1.-
   H2O + heme b + Farnesyl diphosphate ⇌ diphosphate(3-) + ferroheme o  (intracellular)
   Genes: BM590_A0487

25. R07412
   ferroheme o ⇌ heme a  (intracellular)
   Genes: BM590_A0796

26. L-glutamate:tRNA(Glu) ligase (AMP-forming), EC 6.1.1.17, 6.1.1.24
   ATP + L-glutamate + tRNA(Glu) ⇌ diphosphate(3-) + AMP + L-glutamyl-tRNA(Glu)  (intracellular)
   Genes: BM590_A1017 or BM590_A1147

27. R05222, EC 2.7.7.62
   H(+) + GTP + adenosylcobinamide phosphate(1-) ⇌ diphosphate(3-) + adenosylcobinamide-GDP  (intracellular)
   Genes: BM590_A1312

28. R05223, EC 2.7.8.26
   H(+) + GMP(3-) + adenosylcobalamin ⇌ adenosylcobinamide-GDP + alpha-ribazole  (intracellular)
   Genes: BM590_A0873

29. protoheme ferro-lyase (protoporphyrin-forming), EC 4.99.1.1
   2 H(+) + heme b ⇌ Fe(2+) + Protoporphyrin  (intracellular)
   Genes: BM590_B0078

30. S-Adenosyl-L-methionine:uroporphyrin-III C-methyltransferase, EC 4.99.1.4
   H(+) + 2 H(+) + siroheme ⇌ Fe(2+) + sirohydrochlorin  (intracellular)
   Genes: BM590_A0188

31. Precorrin 8X 11,12-methylmutase, EC 5.4.1.2
   H(+) + precorrin-8X(7-) ⇌ hydrogenobyrinate  (intracellular)
   Genes: BM590_A1289

32. R05224, EC 6.3.5.9
   2 H2O + 2 ATP + 2 L-glutamine zwitterion + hydrogenobyrinate ⇌ 2 H(+) + 2 ADP + 2 L-glutamate + 2 phosphate + hydrogenobyrinate a,c-diamide  (intracellular)
   Genes: BM590_A1300

33. cobyrinate:L-glutamine amido-ligase (ADP-forming), EC 6.3.5.11
   2 H(+) + 2 ADP + 2 L-glutamate + 2 phosphate + cob(II)yrinic acid a,c diamide(4-) ⇌ cob(II)yrinate(6-) + 2 H2O + 2 ATP + 2 L-glutamine zwitterion  (intracellular)
   Genes: BM590_A1300

34. R05814, EC 5.4.1.2
   cob(II)yrinate(6-) ⇌ cobalt-precorrin-8X  (intracellular)
   Genes: BM590_A1289

35. R05225, EC 6.3.5.10
   4 H(+) + 4 ADP + adenosylcobyrate + 4 L-glutamate + 4 phosphate ⇌ adenosylcob(III)yrinate a,c-diamide + 4 H2O + 4 ATP + 4 L-glutamine zwitterion  (intracellular)
   Genes: BM590_A1315

36. ATP:cob(I)yrinic acid-a,c-diamide Cobeta-adenosyltransferase, EC 2.5.1.17
   H(+) + ATP + Cob(I)yrinate a,c diamide ⇌ adenosylcob(III)yrinate a,c-diamide + triphosphate(4-)  (intracellular)
   Genes: BM590_A1309

37. ATP:cobinamide Cobeta-adenosyltransferase, EC 2.5.1.17
   H(+) + cob(I)inamide + ATP ⇌ triphosphate(4-) + adenosylcobinamide  (intracellular)
   Genes: BM590_A1309

38. R05221, EC 2.7.1.156
   H(+) + ADP + adenosylcobinamide phosphate(1-) ⇌ ATP + adenosylcobinamide  (intracellular)
   Genes: BM590_A1312

39. R06558, EC 2.7.1.156
   H(+) + GTP + adenosylcobinamide ⇌ H(+) + GDP(2-) + adenosylcobinamide phosphate(1-)  (intracellular)
   Genes: BM590_A1312

40. adenosylcobyric acid:(R)-1-aminopropan-2-yl phosphate ligase, EC 6.3.1.10
   H(+) + ADP + adenosylcobinamide phosphate(1-) + phosphate ⇌ (R)-1-ammoniopropan-2-yl phosphate(1-) + ATP + adenosylcobyrate  (intracellular)
   Genes: BM590_A1298 or BM590_A1299

41. adenosylcobyric acid:(R)-1-aminopropan-2-ol ligase (ADP-forming), EC 6.3.1.10
   H(+) + adenosylcobinamide + ADP + phosphate ⇌ (2R)-2-hydroxypropylammonium + ATP + adenosylcobyrate  (intracellular)
   Genes: BM590_A1298 or BM590_A1299

42. adenosylcobinamide amidohydrolase, EC 3.5.1.90
   H2O + adenosylcobinamide ⇌ (2R)-2-hydroxypropylammonium + adenosylcobyrate  (intracellular)
   Genes: BM590_A1298 or BM590_A1299

43. hydrogenobyrinic-acid-a,c-diamide:cobalt cobalt-ligase (ADP-forming), EC 6.6.1.2
   H2O + ATP + Co(2+) + hydrogenobyrinate a,c-diamide ⇌ 3 H(+) + ADP + phosphate + cob(II)yrinic acid a,c diamide(4-)  (intracellular)
   Genes: BM590_A1310 or BM590_A2006 or BM590_A2007

44. cob(II)yrinic acid-a,c-diamide:FMN oxidoreductase, EC 1.16.8.1
   2 H(+) + flavin mononucleotide + 2 Cob(I)yrinate a,c diamide ⇌ FMNH2 + 2 cob(II)yrinic acid a,c diamide(4-)  (intracellular)
   Genes: BM590_A1296

45. Nicotinate-nucleotide:dimethylbenzimidazole phospho-D-ribosyltransferase, EC 2.4.2.21
   H(+) + alpha-ribazole 5'-phosphate(2-) + nicotinate ⇌ 5,6-dimethylbenzimidazole + nicotinate beta-D-ribonucleotide  (intracellular)
   Genes: BM590_A0874

Subsystem: Porphyrin and chlorophyll metabolism